Lysine biosynthesis - Pseudomonas putida S16
KEGG pathway ppt00300
Organism: Pseudomonas putida S16 (Prokaryotes > Bacteria > other Gammaproteobacteria > Pseudomonas)
The steps and any description are KEGG's general ones. This genome's genes are matched to them by orthology.
Class: Metabolism > Amino acid metabolism

## Lysine biosynthesis, succinyl-DAP pathway, aspartate => lysine (module M00016, complete in this genome)
1. L-Aspartate => 4-Phospho-L-aspartate. ATP + L-Aspartate <=> ADP + 4-Phospho-L-aspartate (R00480, EC 2.7.2.4). Catalysed by aspartate kinase: PPS_3817.
2. 4-Phospho-L-aspartate => L-Aspartate 4-semialdehyde. L-Aspartate 4-semialdehyde + Orthophosphate + NADP+ <=> 4-Phospho-L-aspartate + NADPH + H+ (R02291, EC 1.2.1.11). Catalysed by aspartate-semialdehyde dehydrogenase: PPS_1578.
3. L-Aspartate 4-semialdehyde => (2S,4S)-4-Hydroxy-2,3,4,5-tetrahydrodipicolinate. L-Aspartate 4-semialdehyde + Pyruvate <=> (2S,4S)-4-Hydroxy-2,3,4,5-tetrahydrodipicolinate + H2O (R10147, EC 4.3.3.7). Catalysed by 4-hydroxy-tetrahydrodipicolinate synthase: PPS_1628, PPS_2174, PPS_2321, PPS_3980.
4. (2S,4S)-4-Hydroxy-2,3,4,5-tetrahydrodipicolinate => 2,3,4,5-Tetrahydrodipicolinate. 2,3,4,5-Tetrahydrodipicolinate + NAD+ + H2O <=> (2S,4S)-4-Hydroxy-2,3,4,5-tetrahydrodipicolinate + NADH + H+ (R04198, EC 1.17.1.8). Catalysed by 4-hydroxy-tetrahydrodipicolinate reductase: PPS_4571. Alternatively: 2,3,4,5-Tetrahydrodipicolinate + NADP+ + H2O <=> (2S,4S)-4-Hydroxy-2,3,4,5-tetrahydrodipicolinate + NADPH + H+ (R04199, EC 1.17.1.8). Catalysed by 4-hydroxy-tetrahydrodipicolinate reductase: PPS_4571.
5. 2,3,4,5-Tetrahydrodipicolinate => N-Succinyl-2-L-amino-6-oxoheptanedioate. Succinyl-CoA + 2,3,4,5-Tetrahydrodipicolinate + H2O <=> CoA + N-Succinyl-2-L-amino-6-oxoheptanedioate (R04365, EC 2.3.1.117). Catalysed by 2,3,4,5-tetrahydropyridine-2,6-dicarboxylate N-succinyltransferase: PPS_1180.
6. N-Succinyl-2-L-amino-6-oxoheptanedioate <=> N-Succinyl-LL-2,6-diaminoheptanedioate. N-Succinyl-LL-2,6-diaminoheptanedioate + 2-Oxoglutarate <=> N-Succinyl-2-L-amino-6-oxoheptanedioate + L-Glutamate (R04475, EC 2.6.1.17). Catalysed by acetylornithine/N-succinyldiaminopimelate aminotransferase: PPS_0368; N-succinyldiaminopimelate aminotransferase: PPS_1183.
7. N-Succinyl-LL-2,6-diaminoheptanedioate => LL-2,6-Diaminoheptanedioate. N-Succinyl-LL-2,6-diaminoheptanedioate + H2O <=> Succinate + LL-2,6-Diaminoheptanedioate (R02734, EC 3.5.1.18). Catalysed by succinyl-diaminopimelate desuccinylase: PPS_1175.
8. LL-2,6-Diaminoheptanedioate <=> meso-2,6-Diaminoheptanedioate (R02735, EC 5.1.1.7). Catalysed by diaminopimelate epimerase: PPS_5082.
9. meso-2,6-Diaminoheptanedioate => L-Lysine. meso-2,6-Diaminoheptanedioate <=> L-Lysine + CO2 (R00451, EC 4.1.1.20). Catalysed by diaminopimelate decarboxylase: PPS_1641, PPS_5081.

## Further reactions
* meso-2,6-Diaminoheptanedioate => UDP-N-acetylmuramoyl-L-alanyl-gamma-D-glutamyl-meso-2,6-diaminopimelate. ATP + UDP-N-acetylmuramoyl-L-alanyl-D-glutamate + meso-2,6-Diaminoheptanedioate <=> ADP + Orthophosphate + UDP-N-acetylmuramoyl-L-alanyl-gamma-D-glutamyl-meso-2,6-diaminopimelate (R02788, EC 6.3.2.13). Catalysed by UDP-N-acetylmuramoyl-L-alanyl-D-glutamate--2,6-diaminopimelate ligase: PPS_4361.
* UDP-N-acetylmuramoyl-L-alanyl-gamma-D-glutamyl-meso-2,6-diaminopimelate => UDP-N-acetylmuramoyl-L-alanyl-D-glutamyl-6-carboxy-L-lysyl-D-alanyl-D-alanine. ATP + UDP-N-acetylmuramoyl-L-alanyl-gamma-D-glutamyl-meso-2,6-diaminopimelate + D-Alanyl-D-alanine <=> ADP + Orthophosphate + UDP-N-acetylmuramoyl-L-alanyl-D-glutamyl-6-carboxy-L-lysyl-D-alanyl-D-alanine (R04617, EC 6.3.2.10). Catalysed by UDP-N-acetylmuramoyl-tripeptide--D-alanyl-D-alanine ligase: PPS_4360.
* L-Homoserine <=> L-Aspartate 4-semialdehyde. L-Homoserine + NAD+ <=> L-Aspartate 4-semialdehyde + NADH + H+ (R01773, EC 1.1.1.3). Catalysed by homoserine dehydrogenase: PPS_0664, PPS_1120.
* L-Homoserine <=> L-Aspartate 4-semialdehyde. L-Homoserine + NADP+ <=> L-Aspartate 4-semialdehyde + NADPH + H+ (R01775, EC 1.1.1.3). Catalysed by homoserine dehydrogenase: PPS_0664, PPS_1120.

## Modules complete in this genome
* Lysine biosynthesis, succinyl-DAP pathway, aspartate => lysine (M00016)
